One subsystem of sci_primary_model (kaist-sbml/gem), a genome-scale metabolic model of an organism or community that the file does not name: 10 reactions and 15 genes.

reaction | equation | compartment | EC | gene rule | PMID
myo-Inositol-1-phosphate synthase | D-Glucose 6-phosphate → 1D-myo-Inositol 1-phosphate | cytoplasm | 5.5.1.4 | B446_23815 or B446_23815 | -
myo-inositol 1-phosphatase | 1D-myo-Inositol 1-phosphate + H2O → myo-Inositol + Phosphate | cytoplasm | 3.1.3.25 | B446_27420 | -
inositol 2-dehydrogenase | NAD+ + myo-Inositol → H+ + NADH + 2-Inosose | cytoplasm | 1.1.1.18 | B446_29330 or B446_31165 or B446_04665 | -
inosose 2,3-dehydratase | 2-Inosose ⇌ H2O + 3,5/4-trihydroxycyclohexa-1,2-dione | cytoplasm | - | B446_14460 | -
3D-(3,5/4)-trihydroxycyclohexane-1,2-dione hydrolase | 3,5/4-trihydroxycyclohexa-1,2-dione + H2O ⇌ H+ + 5-Deoxy glucuronic acid | cytoplasm | - | B446_25855 or B446_14440 | -
5-Deoxy glucuronate isomerase | 5-Deoxy glucuronic acid ⇌ 2-Deoxy-5-keto-D-gluconic acid | cytoplasm | - | B446_14445 | -
5-dehydro-2-deoxygluconokinase | 2-Deoxy-5-keto-D-gluconic acid + ATP → 5-dehydro-2-deoxy-D-gluconate 6-phosphate + H+ + ADP | cytoplasm | - | B446_14455 | -
1D-myo-inositol 4-phosphate phosphohydrolase | H2O + 1D-myo-inositol 4-phosphate(2-) ⇌ myo-Inositol + Phosphate | cytoplasm | - | B446_05055 or B446_29530 | -
1-Phosphatidyl-D-myo-inositol inositolphosphohydrolase | 1-phosphatidyl-myo-inositol + H2O ⇌ 1,2-diacyl-sn-glycerol + 1D-myo-Inositol 1-phosphate | cytoplasm | - | B446_30530 or B446_11725 or B446_02660 | -
myo-Inositol-1-phosphate synthase | D-Glucose 6-phosphate → 1L-myo-Inositol 1-phosphate | cytoplasm | - | B446_23815 or B446_23815 | -

Subsystem: Inositol phosphate metabolism